Pathway: Metabolic pathways - Polaromonas sp. Pch-P (part 1 of 8)
KEGG pathway poo01100
Organism: Polaromonas sp. Pch-P (Prokaryotes > Bacteria > Betaproteobacteria > Polaromonas)
Projected from a reference pathway through KEGG orthologs, so not all of it need apply to this organism.
Class: Pathway map

[Fatty acid biosynthesis, elongation (module M00083, complete in this genome)]
(1) Acetyl-[acyl-carrier protein] + Malonyl-[acyl-carrier protein] <=> Acetoacetyl-[acp]. Acetyl-[acyl-carrier protein] + Malonyl-[acyl-carrier protein] <=> Acetoacetyl-[acp] + CO2 + Acyl-carrier protein (R04355, EC 2.3.1.179). Catalysed by 3-oxoacyl-[acyl-carrier-protein] synthase II: fabF (F7R28_18430).
(2) Acetoacetyl-[acp] <=> (3R)-3-Hydroxybutanoyl-[acyl-carrier protein]. (3R)-3-Hydroxybutanoyl-[acyl-carrier protein] + NADP+ <=> Acetoacetyl-[acp] + NADPH + H+ (R04533, EC 1.1.1.100). Catalysed by 3-oxoacyl-[acyl-carrier protein] reductase: F7R28_03110, fabG (F7R28_12670), F7R28_14910, F7R28_17475, fabG (F7R28_18440), F7R28_19210.
(3) (3R)-3-Hydroxybutanoyl-[acyl-carrier protein] <=> But-2-enoyl-[acyl-carrier protein]. (3R)-3-Hydroxybutanoyl-[acyl-carrier protein] <=> But-2-enoyl-[acyl-carrier protein] + H2O (R04428, EC 4.2.1.59). Catalysed by 3-hydroxyacyl-[acyl-carrier-protein] dehydratase: fabZ (F7R28_12055).
(4) But-2-enoyl-[acyl-carrier protein] <=> Butyryl-[acp]. Butyryl-[acp] + NAD+ <=> But-2-enoyl-[acyl-carrier protein] + NADH + H+ (R04429, EC 1.3.1.9). Catalysed by enoyl-[acyl-carrier protein] reductase I: fabI (F7R28_14245). Alternatively: Butyryl-[acp] + NADP+ <=> But-2-enoyl-[acyl-carrier protein] + NADPH + H+ (R04430, EC 1.3.1.10). Catalysed by enoyl-[acyl-carrier protein] reductase I: fabI.
(5) Butyryl-[acp] + Malonyl-[acyl-carrier protein] <=> 3-Oxohexanoyl-[acp]. Butyryl-[acp] + Malonyl-[acyl-carrier protein] <=> 3-Oxohexanoyl-[acp] + CO2 + Acyl-carrier protein (R04952, EC 2.3.1.179). Catalysed by 3-oxoacyl-[acyl-carrier-protein] synthase II: fabF.
(6) 3-Oxohexanoyl-[acp] <=> (3R)-3-Hydroxyhexanoyl-[acyl-carrier protein]. (3R)-3-Hydroxyhexanoyl-[acyl-carrier protein] + NADP+ <=> 3-Oxohexanoyl-[acp] + NADPH + H+ (R04953, EC 1.1.1.100). Catalysed by 3-oxoacyl-[acyl-carrier protein] reductase: F7R28_03110, fabG, F7R28_14910, F7R28_17475, F7R28_19210.
(7) (3R)-3-Hydroxyhexanoyl-[acyl-carrier protein] <=> trans-Hex-2-enoyl-[acp]. (3R)-3-Hydroxyhexanoyl-[acyl-carrier protein] <=> trans-Hex-2-enoyl-[acp] + H2O (R04954, EC 4.2.1.59). Catalysed by 3-hydroxyacyl-[acyl-carrier-protein] dehydratase: fabZ.
(8) trans-Hex-2-enoyl-[acp] <=> Hexanoyl-[acp]. Hexanoyl-[acp] + NAD+ <=> trans-Hex-2-enoyl-[acp] + NADH + H+ (R04955, EC 1.3.1.9). Catalysed by enoyl-[acyl-carrier protein] reductase I: fabI. Alternatively: Hexanoyl-[acp] + NADP+ <=> trans-Hex-2-enoyl-[acp] + NADPH + H+ (R04956, EC 1.3.1.10). Catalysed by enoyl-[acyl-carrier protein] reductase I: fabI.
(9) Hexanoyl-[acp] + Malonyl-[acyl-carrier protein] <=> 3-Oxooctanoyl-[acp]. Hexanoyl-[acp] + Malonyl-[acyl-carrier protein] <=> 3-Oxooctanoyl-[acp] + CO2 + Acyl-carrier protein (R04957, EC 2.3.1.179). Catalysed by 3-oxoacyl-[acyl-carrier-protein] synthase II: fabF.
(10) 3-Oxooctanoyl-[acp] <=> (3R)-3-Hydroxyoctanoyl-[acyl-carrier protein]. (3R)-3-Hydroxyoctanoyl-[acyl-carrier protein] + NADP+ <=> 3-Oxooctanoyl-[acp] + NADPH + H+ (R04536, EC 1.1.1.100). Catalysed by 3-oxoacyl-[acyl-carrier protein] reductase: F7R28_03110, fabG, F7R28_14910, F7R28_17475, F7R28_19210.
(11) (3R)-3-Hydroxyoctanoyl-[acyl-carrier protein] <=> trans-Oct-2-enoyl-[acp]. (3R)-3-Hydroxyoctanoyl-[acyl-carrier protein] <=> trans-Oct-2-enoyl-[acp] + H2O (R04537, EC 4.2.1.59). Catalysed by 3-hydroxyacyl-[acyl-carrier-protein] dehydratase: fabZ.
(12) trans-Oct-2-enoyl-[acp] <=> Octanoyl-[acp]. Octanoyl-[acp] + NAD+ <=> trans-Oct-2-enoyl-[acp] + NADH + H+ (R04958, EC 1.3.1.9). Catalysed by enoyl-[acyl-carrier protein] reductase I: fabI. Alternatively: Octanoyl-[acp] + NADP+ <=> trans-Oct-2-enoyl-[acp] + NADPH + H+ (R04959, EC 1.3.1.10). Catalysed by enoyl-[acyl-carrier protein] reductase I: fabI.
(13) Octanoyl-[acp] + Malonyl-[acyl-carrier protein] <=> 3-Oxodecanoyl-[acp]. Octanoyl-[acp] + Malonyl-[acyl-carrier protein] <=> 3-Oxodecanoyl-[acp] + CO2 + Acyl-carrier protein (R04960, EC 2.3.1.179). Catalysed by 3-oxoacyl-[acyl-carrier-protein] synthase II: fabF.
(14) 3-Oxodecanoyl-[acp] <=> (3R)-3-Hydroxydecanoyl-[acyl-carrier protein]. (3R)-3-Hydroxydecanoyl-[acyl-carrier protein] + NADP+ <=> 3-Oxodecanoyl-[acp] + NADPH (R04534, EC 1.1.1.100). Catalysed by 3-oxoacyl-[acyl-carrier protein] reductase: F7R28_03110, fabG, F7R28_14910, F7R28_17475, F7R28_19210.
(15) (3R)-3-Hydroxydecanoyl-[acyl-carrier protein] <=> trans-Dec-2-enoyl-[acp]. (3R)-3-Hydroxydecanoyl-[acyl-carrier protein] <=> trans-Dec-2-enoyl-[acp] + H2O (R04535, EC 4.2.1.59). Catalysed by 3-hydroxyacyl-[acyl-carrier-protein] dehydratase: fabZ.
(16) trans-Dec-2-enoyl-[acp] <=> Decanoyl-[acp]. Decanoyl-[acp] + NAD+ <=> trans-Dec-2-enoyl-[acp] + NADH + H+ (R04961, EC 1.3.1.9). Catalysed by enoyl-[acyl-carrier protein] reductase I: fabI. Alternatively: Decanoyl-[acp] + NADP+ <=> trans-Dec-2-enoyl-[acp] + NADPH + H+ (R04962, EC 1.3.1.10). Catalysed by enoyl-[acyl-carrier protein] reductase I: fabI.
(17) Decanoyl-[acp] + Malonyl-[acyl-carrier protein] <=> 3-Oxododecanoyl-[acp]. Decanoyl-[acp] + Malonyl-[acyl-carrier protein] <=> 3-Oxododecanoyl-[acp] + CO2 + Acyl-carrier protein (R04963, EC 2.3.1.179). Catalysed by 3-oxoacyl-[acyl-carrier-protein] synthase II: fabF.
(18) 3-Oxododecanoyl-[acp] <=> (3R)-3-Hydroxydodecanoyl-[acyl-carrier protein]. (3R)-3-Hydroxydodecanoyl-[acyl-carrier protein] + NADP+ <=> 3-Oxododecanoyl-[acp] + NADPH + H+ (R04964, EC 1.1.1.100). Catalysed by 3-oxoacyl-[acyl-carrier protein] reductase: F7R28_03110, fabG, F7R28_14910, F7R28_17475, F7R28_19210.
(19) (3R)-3-Hydroxydodecanoyl-[acyl-carrier protein] <=> trans-Dodec-2-enoyl-[acp]. (3R)-3-Hydroxydodecanoyl-[acyl-carrier protein] <=> trans-Dodec-2-enoyl-[acp] + H2O (R04965, EC 4.2.1.59). Catalysed by 3-hydroxyacyl-[acyl-carrier-protein] dehydratase: fabZ.
(20) trans-Dodec-2-enoyl-[acp] <=> Dodecanoyl-[acyl-carrier protein]. Dodecanoyl-[acyl-carrier protein] + NAD+ <=> trans-Dodec-2-enoyl-[acp] + NADH + H+ (R04724, EC 1.3.1.9). Catalysed by enoyl-[acyl-carrier protein] reductase I: fabI. Alternatively: Dodecanoyl-[acyl-carrier protein] + NADP+ <=> trans-Dodec-2-enoyl-[acp] + NADPH + H+ (R04725, EC 1.3.1.10). Catalysed by enoyl-[acyl-carrier protein] reductase I: fabI.
(21) Dodecanoyl-[acyl-carrier protein] + Malonyl-[acyl-carrier protein] <=> 3-Oxotetradecanoyl-[acp]. Dodecanoyl-[acyl-carrier protein] + Malonyl-[acyl-carrier protein] <=> 3-Oxotetradecanoyl-[acp] + CO2 + Acyl-carrier protein (R04726, EC 2.3.1.179). Catalysed by 3-oxoacyl-[acyl-carrier-protein] synthase II: fabF.
(22) 3-Oxotetradecanoyl-[acp] <=> (3R)-3-Hydroxytetradecanoyl-[acyl-carrier protein]. (3R)-3-Hydroxytetradecanoyl-[acyl-carrier protein] + NADP+ <=> 3-Oxotetradecanoyl-[acp] + NADPH + H+ (R04566, EC 1.1.1.100). Catalysed by 3-oxoacyl-[acyl-carrier protein] reductase: F7R28_03110, fabG, F7R28_14910, F7R28_17475, F7R28_19210.
(23) (3R)-3-Hydroxytetradecanoyl-[acyl-carrier protein] <=> trans-Tetradec-2-enoyl-[acp]. (3R)-3-Hydroxytetradecanoyl-[acyl-carrier protein] <=> trans-Tetradec-2-enoyl-[acp] + H2O (R04568, EC 4.2.1.59). Catalysed by 3-hydroxyacyl-[acyl-carrier-protein] dehydratase: fabZ.
(24) trans-Tetradec-2-enoyl-[acp] <=> Tetradecanoyl-[acp]. Tetradecanoyl-[acp] + NAD+ <=> trans-Tetradec-2-enoyl-[acp] + NADH + H+ (R04966, EC 1.3.1.9). Catalysed by enoyl-[acyl-carrier protein] reductase I: fabI. Alternatively: Tetradecanoyl-[acp] + NADP+ <=> trans-Tetradec-2-enoyl-[acp] + NADPH + H+ (R04967, EC 1.3.1.10). Catalysed by enoyl-[acyl-carrier protein] reductase I: fabI.
(25) Tetradecanoyl-[acp] + Malonyl-[acyl-carrier protein] <=> 3-Oxohexadecanoyl-[acp]. Tetradecanoyl-[acp] + Malonyl-[acyl-carrier protein] <=> 3-Oxohexadecanoyl-[acp] + CO2 + Acyl-carrier protein (R04968, EC 2.3.1.179). Catalysed by 3-oxoacyl-[acyl-carrier-protein] synthase II: fabF.
(26) 3-Oxohexadecanoyl-[acp] <=> (3R)-3-Hydroxypalmitoyl-[acyl-carrier protein]. (3R)-3-Hydroxypalmitoyl-[acyl-carrier protein] + NADP+ <=> 3-Oxohexadecanoyl-[acp] + NADPH + H+ (R04543, EC 1.1.1.100). Catalysed by 3-oxoacyl-[acyl-carrier protein] reductase: F7R28_03110, fabG, F7R28_14910, F7R28_17475, F7R28_19210.
(27) (3R)-3-Hydroxypalmitoyl-[acyl-carrier protein] <=> trans-Hexadec-2-enoyl-[acp]. (3R)-3-Hydroxypalmitoyl-[acyl-carrier protein] <=> trans-Hexadec-2-enoyl-[acp] + H2O (R04544, EC 4.2.1.59). Catalysed by 3-hydroxyacyl-[acyl-carrier-protein] dehydratase: fabZ.
(28) trans-Hexadec-2-enoyl-[acp] <=> Hexadecanoyl-[acp]. Hexadecanoyl-[acp] + NAD+ <=> trans-Hexadec-2-enoyl-[acp] + NADH + H+ (R04969, EC 1.3.1.9). Catalysed by enoyl-[acyl-carrier protein] reductase I: fabI. Alternatively: Hexadecanoyl-[acp] + NADP+ <=> trans-Hexadec-2-enoyl-[acp] + NADPH + H+ (R04970, EC 1.3.1.10). Catalysed by enoyl-[acyl-carrier protein] reductase I: fabI.

[beta-Oxidation (module M00087, complete in this genome)]
(1) Palmitoyl-CoA <=> trans-Hexadec-2-enoyl-CoA. Palmitoyl-CoA + FAD <=> trans-Hexadec-2-enoyl-CoA + FADH2 (R01279, EC 1.3.8.7, 1.3.8.8, 1.3.99.-). Catalysed by acyl-CoA dehydrogenase: F7R28_00105, F7R28_06240, F7R28_12945; long-chain-acyl-CoA dehydrogenase: F7R28_12685; acyl-CoA dehydrogenase: F7R28_10830.
(2) trans-Hexadec-2-enoyl-CoA <=> (S)-3-Hydroxyhexadecanoyl-CoA. (S)-3-Hydroxyhexadecanoyl-CoA <=> trans-Hexadec-2-enoyl-CoA + H2O (R04738, EC 4.2.1.17). Catalysed by enoyl-CoA hydratase: F7R28_06765; 3-hydroxyacyl-CoA dehydrogenase / enoyl-CoA hydratase / 3-hydroxybutyryl-CoA epimerase: F7R28_12675.
(3) (S)-3-Hydroxyhexadecanoyl-CoA <=> 3-Oxopalmitoyl-CoA. (S)-3-Hydroxyhexadecanoyl-CoA + NAD+ <=> 3-Oxopalmitoyl-CoA + NADH + H+ (R04737, EC 1.1.1.35). Catalysed by 3-hydroxyacyl-CoA dehydrogenase / enoyl-CoA hydratase / 3-hydroxybutyryl-CoA epimerase: F7R28_12675; 3-hydroxyacyl-CoA dehydrogenase: F7R28_06110, F7R28_13545.
(4) 3-Oxopalmitoyl-CoA <=> Tetradecanoyl-CoA + Acetyl-CoA. Tetradecanoyl-CoA + Acetyl-CoA <=> CoA + 3-Oxopalmitoyl-CoA (R03991, EC 2.3.1.16). Catalysed by acetyl-CoA acyltransferase: F7R28_13550, F7R28_06120.
(5) Tetradecanoyl-CoA <=> trans-Tetradec-2-enoyl-CoA. Tetradecanoyl-CoA + FAD <=> trans-Tetradec-2-enoyl-CoA + FADH2 (R03990, EC 1.3.8.7, 1.3.8.8, 1.3.99.-). Catalysed by acyl-CoA dehydrogenase: F7R28_00105, F7R28_06240, F7R28_12945; long-chain-acyl-CoA dehydrogenase: F7R28_12685; acyl-CoA dehydrogenase: F7R28_10830.
(6) trans-Tetradec-2-enoyl-CoA <=> (S)-3-Hydroxytetradecanoyl-CoA. (S)-3-Hydroxytetradecanoyl-CoA <=> trans-Tetradec-2-enoyl-CoA + H2O (R04740, EC 4.2.1.17). Catalysed by enoyl-CoA hydratase: F7R28_06765; 3-hydroxyacyl-CoA dehydrogenase / enoyl-CoA hydratase / 3-hydroxybutyryl-CoA epimerase: F7R28_12675.
(7) (S)-3-Hydroxytetradecanoyl-CoA <=> 3-Oxotetradecanoyl-CoA. (S)-3-Hydroxytetradecanoyl-CoA + NAD+ <=> 3-Oxotetradecanoyl-CoA + NADH (R04739, EC 1.1.1.35). Catalysed by 3-hydroxyacyl-CoA dehydrogenase / enoyl-CoA hydratase / 3-hydroxybutyryl-CoA epimerase: F7R28_12675; 3-hydroxyacyl-CoA dehydrogenase: F7R28_06110, F7R28_13545.
(8) 3-Oxotetradecanoyl-CoA <=> Lauroyl-CoA + Acetyl-CoA. Lauroyl-CoA + Acetyl-CoA <=> CoA + 3-Oxotetradecanoyl-CoA (R03858, EC 2.3.1.16). Catalysed by acetyl-CoA acyltransferase: F7R28_13550, F7R28_06120.
(9) Lauroyl-CoA <=> 2-trans-Dodecenoyl-CoA. Lauroyl-CoA + FAD <=> 2-trans-Dodecenoyl-CoA + FADH2 (R03857, EC 1.3.8.7, 1.3.8.8, 1.3.99.-). Catalysed by acyl-CoA dehydrogenase: F7R28_00105, F7R28_06240, F7R28_12945; long-chain-acyl-CoA dehydrogenase: F7R28_12685; acyl-CoA dehydrogenase: F7R28_10830.
(10) 2-trans-Dodecenoyl-CoA <=> (S)-3-Hydroxydodecanoyl-CoA. (S)-3-Hydroxydodecanoyl-CoA <=> 2-trans-Dodecenoyl-CoA + H2O (R04170, EC 4.2.1.17). Catalysed by enoyl-CoA hydratase: F7R28_06765; 3-hydroxyacyl-CoA dehydrogenase / enoyl-CoA hydratase / 3-hydroxybutyryl-CoA epimerase: F7R28_12675.
(11) (S)-3-Hydroxydodecanoyl-CoA <=> 3-Oxododecanoyl-CoA. (S)-3-Hydroxydodecanoyl-CoA + NAD+ <=> 3-Oxododecanoyl-CoA + NADH + H+ (R04741, EC 1.1.1.35). Catalysed by 3-hydroxyacyl-CoA dehydrogenase / enoyl-CoA hydratase / 3-hydroxybutyryl-CoA epimerase: F7R28_12675; 3-hydroxyacyl-CoA dehydrogenase: F7R28_06110, F7R28_13545.
(12) 3-Oxododecanoyl-CoA <=> Decanoyl-CoA + Acetyl-CoA. Decanoyl-CoA + Acetyl-CoA <=> CoA + 3-Oxododecanoyl-CoA (R04742, EC 2.3.1.16). Catalysed by acetyl-CoA acyltransferase: F7R28_13550, F7R28_06120.
(13) Decanoyl-CoA <=> trans-Dec-2-enoyl-CoA. Decanoyl-CoA + FAD <=> trans-Dec-2-enoyl-CoA + FADH2 (R04754, EC 1.3.8.7, 1.3.8.8, 1.3.99.-). Catalysed by acyl-CoA dehydrogenase: F7R28_00105, F7R28_06240, F7R28_12945; long-chain-acyl-CoA dehydrogenase: F7R28_12685; acyl-CoA dehydrogenase: F7R28_10830.
(14) trans-Dec-2-enoyl-CoA <=> (S)-Hydroxydecanoyl-CoA. (S)-Hydroxydecanoyl-CoA <=> trans-Dec-2-enoyl-CoA + H2O (R04744, EC 4.2.1.17). Catalysed by enoyl-CoA hydratase: F7R28_06765; 3-hydroxyacyl-CoA dehydrogenase / enoyl-CoA hydratase / 3-hydroxybutyryl-CoA epimerase: F7R28_12675.
(15) (S)-Hydroxydecanoyl-CoA <=> 3-Oxodecanoyl-CoA. (S)-Hydroxydecanoyl-CoA + NAD+ <=> 3-Oxodecanoyl-CoA + NADH + H+ (R04743, EC 1.1.1.35). Catalysed by 3-hydroxyacyl-CoA dehydrogenase: F7R28_06110, F7R28_13545.
(16) 3-Oxodecanoyl-CoA <=> Octanoyl-CoA + Acetyl-CoA. Octanoyl-CoA + Acetyl-CoA <=> CoA + 3-Oxodecanoyl-CoA (R03778, EC 2.3.1.16). Catalysed by acetyl-CoA acyltransferase: F7R28_13550, F7R28_06120.
(17) Octanoyl-CoA <=> trans-Oct-2-enoyl-CoA. Octanoyl-CoA + FAD <=> trans-Oct-2-enoyl-CoA + FADH2 (R03777, EC 1.3.8.7, 1.3.8.8, 1.3.99.-). Catalysed by acyl-CoA dehydrogenase: F7R28_00105, F7R28_06240, F7R28_12945; long-chain-acyl-CoA dehydrogenase: F7R28_12685; acyl-CoA dehydrogenase: F7R28_10830.
(18) trans-Oct-2-enoyl-CoA <=> (S)-3-Hydroxyoctanoyl-CoA. (S)-3-Hydroxyoctanoyl-CoA <=> trans-Oct-2-enoyl-CoA + H2O (R04746, EC 4.2.1.17). Catalysed by enoyl-CoA hydratase: F7R28_06765; 3-hydroxyacyl-CoA dehydrogenase / enoyl-CoA hydratase / 3-hydroxybutyryl-CoA epimerase: F7R28_12675.
(19) (S)-3-Hydroxyoctanoyl-CoA <=> 3-Oxooctanoyl-CoA. (S)-3-Hydroxyoctanoyl-CoA + NAD+ <=> 3-Oxooctanoyl-CoA + NADH + H+ (R04745, EC 1.1.1.35). Catalysed by 3-hydroxyacyl-CoA dehydrogenase / enoyl-CoA hydratase / 3-hydroxybutyryl-CoA epimerase: F7R28_12675; 3-hydroxyacyl-CoA dehydrogenase: F7R28_06110, F7R28_13545.
(20) 3-Oxooctanoyl-CoA <=> Hexanoyl-CoA + Acetyl-CoA. Hexanoyl-CoA + Acetyl-CoA <=> CoA + 3-Oxooctanoyl-CoA (R04747, EC 2.3.1.16). Catalysed by acetyl-CoA acyltransferase: F7R28_13550, F7R28_06120.
(21) Hexanoyl-CoA <=> trans-Hex-2-enoyl-CoA. Hexanoyl-CoA + FAD <=> trans-Hex-2-enoyl-CoA + FADH2 (R04751, EC 1.3.8.1, 1.3.8.7, 1.3.8.8, 1.3.99.-). Catalysed by butyryl-CoA dehydrogenase: F7R28_00175; acyl-CoA dehydrogenase: F7R28_00105, F7R28_06240, F7R28_12945; long-chain-acyl-CoA dehydrogenase: F7R28_12685; acyl-CoA dehydrogenase: F7R28_10830.
(22) trans-Hex-2-enoyl-CoA <=> (S)-Hydroxyhexanoyl-CoA. (S)-Hydroxyhexanoyl-CoA <=> trans-Hex-2-enoyl-CoA + H2O (R04749, EC 4.2.1.17). Catalysed by enoyl-CoA hydratase: F7R28_06765; 3-hydroxyacyl-CoA dehydrogenase / enoyl-CoA hydratase / 3-hydroxybutyryl-CoA epimerase: F7R28_12675.
(23) (S)-Hydroxyhexanoyl-CoA <=> 3-Oxohexanoyl-CoA. (S)-Hydroxyhexanoyl-CoA + NAD+ <=> 3-Oxohexanoyl-CoA + NADH + H+ (R04748, EC 1.1.1.35). Catalysed by 3-hydroxyacyl-CoA dehydrogenase / enoyl-CoA hydratase / 3-hydroxybutyryl-CoA epimerase: F7R28_12675; 3-hydroxyacyl-CoA dehydrogenase: F7R28_06110, F7R28_13545.
(24) 3-Oxohexanoyl-CoA <=> Butanoyl-CoA + Acetyl-CoA. Acetyl-CoA + Butanoyl-CoA <=> CoA + 3-Oxohexanoyl-CoA (R01177, EC 2.3.1.16, 2.3.1.9). Catalysed by acetyl-CoA C-acetyltransferase: F7R28_00185, F7R28_11065, F7R28_12680, F7R28_13550; acetyl-CoA acyltransferase: F7R28_13550, F7R28_06120.
(25) Butanoyl-CoA <=> Crotonoyl-CoA. Butanoyl-CoA + FAD <=> FADH2 + Crotonoyl-CoA (R01175, EC 1.3.8.1, 1.3.8.7, 1.3.99.-). Catalysed by butyryl-CoA dehydrogenase: F7R28_00175; acyl-CoA dehydrogenase: F7R28_00105, F7R28_06240, F7R28_12945; acyl-CoA dehydrogenase: F7R28_10830.
(26) Crotonoyl-CoA <=> (S)-3-Hydroxybutanoyl-CoA. (S)-3-Hydroxybutanoyl-CoA <=> Crotonoyl-CoA + H2O (R03026, EC 4.2.1.150, 4.2.1.17). Catalysed by enoyl-CoA hydratase: F7R28_06765; short-chain-enoyl-CoA hydratase: F7R28_05330; 3-hydroxyacyl-CoA dehydrogenase / enoyl-CoA hydratase / 3-hydroxybutyryl-CoA epimerase: F7R28_12675.
(27) (S)-3-Hydroxybutanoyl-CoA <=> Acetoacetyl-CoA. (S)-3-Hydroxybutanoyl-CoA + NAD+ <=> Acetoacetyl-CoA + NADH + H+ (R01975, EC 1.1.1.35). Catalysed by 3-hydroxyacyl-CoA dehydrogenase / enoyl-CoA hydratase / 3-hydroxybutyryl-CoA epimerase: F7R28_12675; 3-hydroxyacyl-CoA dehydrogenase: F7R28_06110, F7R28_13545.
(28) Acetoacetyl-CoA <=> Acetyl-CoA. 2 Acetyl-CoA <=> CoA + Acetoacetyl-CoA (R00238, EC 2.3.1.16, 2.3.1.9). Catalysed by acetyl-CoA C-acetyltransferase: F7R28_00185, F7R28_11065, F7R28_12680, F7R28_13550; acetyl-CoA acyltransferase: F7R28_13550, F7R28_06120.

[Tetrahydrofolate biosynthesis, GTP => THF (module M00126, complete in this genome)]
(1) GTP <=> Formamidopyrimidine nucleoside triphosphate. GTP + H2O <=> Formamidopyrimidine nucleoside triphosphate (R00428, EC 3.5.4.16). Catalysed by GTP cyclohydrolase IA: F7R28_19920.
(2) Formamidopyrimidine nucleoside triphosphate <=> 2,5-Diaminopyrimidine nucleoside triphosphate. Formamidopyrimidine nucleoside triphosphate + H2O <=> 2,5-Diaminopyrimidine nucleoside triphosphate + Formate (R05046, EC 3.5.4.16). Catalysed by GTP cyclohydrolase IA: F7R28_19920.
(3) 2,5-Diaminopyrimidine nucleoside triphosphate <=> 2,5-Diamino-6-(5'-triphosphoryl-3',4'-trihydroxy-2'-oxopentyl)-amino-4-oxopyrimidine (R05048, EC 3.5.4.16). Catalysed by GTP cyclohydrolase IA: F7R28_19920.
(4) 2,5-Diamino-6-(5'-triphosphoryl-3',4'-trihydroxy-2'-oxopentyl)-amino-4-oxopyrimidine <=> 7,8-Dihydroneopterin 3'-triphosphate. 7,8-Dihydroneopterin 3'-triphosphate + H2O <=> 2,5-Diamino-6-(5'-triphosphoryl-3',4'-trihydroxy-2'-oxopentyl)-amino-4-oxopyrimidine (R04639, EC 3.5.4.16). Catalysed by GTP cyclohydrolase IA: F7R28_19920.
(5) 7,8-Dihydroneopterin 3'-triphosphate <=> Dihydroneopterin phosphate. 7,8-Dihydroneopterin 3'-triphosphate + H2O <=> Dihydroneopterin phosphate + Diphosphate (R04638, EC 3.6.1.67). Catalysed by dihydroneopterin triphosphate diphosphatase: nudB (F7R28_19930).
(6) Dihydroneopterin phosphate <=> 7,8-Dihydroneopterin. Reaction R04621. No gene is listed for this step.
Alternative to steps 5-6: 7,8-Dihydroneopterin 3'-triphosphate <=> 7,8-Dihydroneopterin. 7,8-Dihydroneopterin 3'-triphosphate + 3 H2O <=> 7,8-Dihydroneopterin + 3 Orthophosphate (R04620, EC 3.1.3.1). Catalysed by alkaline phosphatase D: F7R28_11855.
(7) 7,8-Dihydroneopterin <=> 6-(Hydroxymethyl)-7,8-dihydropterin. 7,8-Dihydroneopterin <=> Glycolaldehyde + 6-(Hydroxymethyl)-7,8-dihydropterin (R03504, EC 4.1.2.25). Catalysed by 7,8-dihydroneopterin aldolase/epimerase/oxygenase: F7R28_21040.
(8) 6-(Hydroxymethyl)-7,8-dihydropterin <=> 6-Hydroxymethyl-7,8-dihydropterin diphosphate. ATP + 6-(Hydroxymethyl)-7,8-dihydropterin <=> AMP + 6-Hydroxymethyl-7,8-dihydropterin diphosphate (R03503, EC 2.7.6.3). Catalysed by 2-amino-4-hydroxy-6-hydroxymethyldihydropteridine diphosphokinase: folK (F7R28_17980).
(9) From the product of step 7: 6-(Hydroxymethyl)-7,8-dihydropterin <=> Dihydropteroate. 6-(Hydroxymethyl)-7,8-dihydropterin + 4-Aminobenzoate <=> Dihydropteroate + H2O (R03066, EC 2.5.1.15). Catalysed by dihydropteroate synthase: folP (F7R28_15345).
(10) From the product of step 8: 6-Hydroxymethyl-7,8-dihydropterin diphosphate <=> Dihydropteroate. 6-Hydroxymethyl-7,8-dihydropterin diphosphate + 4-Aminobenzoate <=> Diphosphate + Dihydropteroate (R03067, EC 2.5.1.15). Catalysed by dihydropteroate synthase: folP.
(11) Dihydropteroate <=> Dihydrofolate. ATP + Dihydropteroate + L-Glutamate <=> ADP + Orthophosphate + Dihydrofolate (R02237, EC 6.3.2.12, 6.3.2.17). Catalysed by dihydrofolate synthase / folylpolyglutamate synthase: folC (F7R28_08605).
(12) Dihydrofolate <=> Tetrahydrofolate. Tetrahydrofolate + NAD+ <=> Dihydrofolate + NADH + H+ (R00936, EC 1.5.1.3). Catalysed by dihydrofolate reductase: F7R28_09655. Alternatively: Tetrahydrofolate + NADP+ <=> Dihydrofolate + NADPH + H+ (R00939, EC 1.5.1.3). Catalysed by dihydrofolate reductase: F7R28_09655.

[De novo purine biosynthesis, PRPP + glutamine => IMP (module M00048, complete in this genome)]
(1) 5-Phospho-alpha-D-ribose 1-diphosphate + L-Glutamine <=> 5-Phosphoribosylamine. 5-Phosphoribosylamine + Diphosphate + L-Glutamate <=> L-Glutamine + 5-Phospho-alpha-D-ribose 1-diphosphate + H2O (R01072, EC 2.4.2.14). Catalysed by amidophosphoribosyltransferase: purF (F7R28_08620).
(2) 5-Phosphoribosylamine <=> 5'-Phosphoribosylglycinamide. ATP + 5-Phosphoribosylamine + Glycine <=> ADP + Orthophosphate + 5'-Phosphoribosylglycinamide (R04144, EC 6.3.4.13). Catalysed by phosphoribosylamine---glycine ligase: purD (F7R28_13275).
(3) 5'-Phosphoribosylglycinamide <=> 5'-Phosphoribosyl-N-formylglycinamide. 10-Formyltetrahydrofolate + 5'-Phosphoribosylglycinamide <=> Tetrahydrofolate + 5'-Phosphoribosyl-N-formylglycinamide (R04325, EC 2.1.2.2). Catalysed by phosphoribosylglycinamide formyltransferase 1: F7R28_19130. Alternatively: Formate + ATP + 5'-Phosphoribosylglycinamide <=> ADP + Orthophosphate + 5'-Phosphoribosyl-N-formylglycinamide (R06974, EC 6.3.1.21). Catalysed by phosphoribosylglycinamide formyltransferase 2: purT (F7R28_05260).
(4) 5'-Phosphoribosyl-N-formylglycinamide <=> 2-(Formamido)-N1-(5'-phosphoribosyl)acetamidine. ATP + 5'-Phosphoribosyl-N-formylglycinamide + L-Glutamine + H2O <=> ADP + Orthophosphate + 2-(Formamido)-N1-(5'-phosphoribosyl)acetamidine + L-Glutamate (R04463, EC 6.3.5.3). Catalysed by phosphoribosylformylglycinamidine synthase: purL (F7R28_13470).
(5) 2-(Formamido)-N1-(5'-phosphoribosyl)acetamidine <=> Aminoimidazole ribotide. ATP + 2-(Formamido)-N1-(5'-phosphoribosyl)acetamidine <=> ADP + Orthophosphate + Aminoimidazole ribotide (R04208, EC 6.3.3.1). Catalysed by phosphoribosylformylglycinamidine cyclo-ligase: F7R28_18005.
(6) Aminoimidazole ribotide <=> 5-Carboxyamino-1-(5-phospho-D-ribosyl)imidazole. ATP + Aminoimidazole ribotide + HCO3- <=> ADP + Orthophosphate + 5-Carboxyamino-1-(5-phospho-D-ribosyl)imidazole (R07404, EC 6.3.4.18). Catalysed by 5-(carboxyamino)imidazole ribonucleotide synthase: F7R28_01360.
(7) 5-Carboxyamino-1-(5-phospho-D-ribosyl)imidazole <=> 1-(5-Phospho-D-ribosyl)-5-amino-4-imidazolecarboxylate (R07405, EC 5.4.99.18). Catalysed by 5-(carboxyamino)imidazole ribonucleotide mutase: purE (F7R28_01365).
(8) 1-(5-Phospho-D-ribosyl)-5-amino-4-imidazolecarboxylate <=> 1-(5'-Phosphoribosyl)-5-amino-4-(N-succinocarboxamide)-imidazole. ATP + 1-(5-Phospho-D-ribosyl)-5-amino-4-imidazolecarboxylate + L-Aspartate <=> ADP + Orthophosphate + 1-(5'-Phosphoribosyl)-5-amino-4-(N-succinocarboxamide)-imidazole (R04591, EC 6.3.2.6). Catalysed by phosphoribosylaminoimidazole-succinocarboxamide synthase: F7R28_01380.
(9) 1-(5'-Phosphoribosyl)-5-amino-4-(N-succinocarboxamide)-imidazole <=> 1-(5'-Phosphoribosyl)-5-amino-4-imidazolecarboxamide. 1-(5'-Phosphoribosyl)-5-amino-4-(N-succinocarboxamide)-imidazole <=> Fumarate + 1-(5'-Phosphoribosyl)-5-amino-4-imidazolecarboxamide (R04559, EC 4.3.2.2). Catalysed by adenylosuccinate lyase: purB (F7R28_01635).
(10) 1-(5'-Phosphoribosyl)-5-amino-4-imidazolecarboxamide <=> 1-(5'-Phosphoribosyl)-5-formamido-4-imidazolecarboxamide. 10-Formyltetrahydrofolate + 1-(5'-Phosphoribosyl)-5-amino-4-imidazolecarboxamide <=> Tetrahydrofolate + 1-(5'-Phosphoribosyl)-5-formamido-4-imidazolecarboxamide (R04560, EC 2.1.2.3). Catalysed by phosphoribosylaminoimidazolecarboxamide formyltransferase / IMP cyclohydrolase: purH (F7R28_06830).
(11) 1-(5'-Phosphoribosyl)-5-formamido-4-imidazolecarboxamide <=> IMP. IMP + H2O <=> 1-(5'-Phosphoribosyl)-5-formamido-4-imidazolecarboxamide (R01127, EC 3.5.4.10). Catalysed by phosphoribosylaminoimidazolecarboxamide formyltransferase / IMP cyclohydrolase: purH.

[Valine/isoleucine biosynthesis, pyruvate => valine / 2-oxobutanoate => isoleucine (module M00019, complete in this genome)]
(1) Pyruvate <=> (S)-2-Acetolactate. (S)-2-Acetolactate + CO2 <=> 2 Pyruvate (R00226, EC 2.2.1.6). Catalysed by acetolactate synthase I/II/III large subunit: F7R28_11435, F7R28_14820; acetolactate synthase I/III small subunit: ilvN (F7R28_14815).
(2) (S)-2-Acetolactate <=> 3-Hydroxy-3-methyl-2-oxobutanoic acid (R05071, EC 1.1.1.86). Catalysed by ketol-acid reductoisomerase: ilvC (F7R28_14810).
(3) 3-Hydroxy-3-methyl-2-oxobutanoic acid => (R)-2,3-Dihydroxy-3-methylbutanoate. (R)-2,3-Dihydroxy-3-methylbutanoate + NADP+ <=> 3-Hydroxy-3-methyl-2-oxobutanoic acid + NADPH + H+ (R04440, EC 1.1.1.86). Catalysed by ketol-acid reductoisomerase: ilvC.
Alternative to steps 2-3: (S)-2-Acetolactate => (R)-2,3-Dihydroxy-3-methylbutanoate. (R)-2,3-Dihydroxy-3-methylbutanoate + NADP+ <=> (S)-2-Acetolactate + NADPH + H+ (R04439, EC 1.1.1.86). Catalysed by ketol-acid reductoisomerase: ilvC.
(4) (R)-2,3-Dihydroxy-3-methylbutanoate <=> 3-Methyl-2-oxobutanoic acid. (R)-2,3-Dihydroxy-3-methylbutanoate <=> 3-Methyl-2-oxobutanoic acid + H2O (R04441, EC 4.2.1.9). Catalysed by dihydroxy-acid dehydratase: ilvD (F7R28_10785).
(5) 3-Methyl-2-oxobutanoic acid <=> L-Valine. L-Valine + 2-Oxoglutarate <=> 3-Methyl-2-oxobutanoic acid + L-Glutamate (R01214, EC 2.6.1.42). Catalysed by branched-chain amino acid aminotransferase: F7R28_03660.
(6) New starting compound: 2-Oxobutanoate <=> (S)-2-Aceto-2-hydroxybutanoate. Pyruvate + 2-Oxobutanoate <=> (S)-2-Aceto-2-hydroxybutanoate + CO2 (R08648, EC 2.2.1.6). Catalysed by acetolactate synthase I/II/III large subunit: F7R28_11435, F7R28_14820; acetolactate synthase I/III small subunit: ilvN.
(7) (S)-2-Aceto-2-hydroxybutanoate <=> (R)-3-Hydroxy-3-methyl-2-oxopentanoate (R05069, EC 1.1.1.86). Catalysed by ketol-acid reductoisomerase: ilvC.
(8) (R)-3-Hydroxy-3-methyl-2-oxopentanoate => (R)-2,3-Dihydroxy-3-methylpentanoate. (R)-2,3-Dihydroxy-3-methylpentanoate + NADP+ <=> (R)-3-Hydroxy-3-methyl-2-oxopentanoate + NADPH + H+ (R05068, EC 1.1.1.86). Catalysed by ketol-acid reductoisomerase: ilvC.
(9) (R)-2,3-Dihydroxy-3-methylpentanoate <=> (S)-3-Methyl-2-oxopentanoic acid. (R)-2,3-Dihydroxy-3-methylpentanoate <=> (S)-3-Methyl-2-oxopentanoic acid + H2O (R05070, EC 4.2.1.9). Catalysed by dihydroxy-acid dehydratase: ilvD.
(10) (S)-3-Methyl-2-oxopentanoic acid <=> L-Isoleucine. L-Isoleucine + 2-Oxoglutarate <=> (S)-3-Methyl-2-oxopentanoic acid + L-Glutamate (R02199, EC 2.6.1.42). Catalysed by branched-chain amino acid aminotransferase: F7R28_03660.

[Histidine biosynthesis, PRPP => histidine (module M00026, complete in this genome)]
(1) 5-Phospho-alpha-D-ribose 1-diphosphate <=> 1-(5-Phospho-D-ribosyl)-ATP. 1-(5-Phospho-D-ribosyl)-ATP + Diphosphate <=> ATP + 5-Phospho-alpha-D-ribose 1-diphosphate (R01071, EC 2.4.2.17). Catalysed by ATP phosphoribosyltransferase: F7R28_20280; ATP phosphoribosyltransferase regulatory subunit: F7R28_12580.
(2) 1-(5-Phospho-D-ribosyl)-ATP <=> Phosphoribosyl-AMP. 1-(5-Phospho-D-ribosyl)-ATP + H2O <=> Phosphoribosyl-AMP + Diphosphate (R04035, EC 3.6.1.31). Catalysed by phosphoribosyl-ATP pyrophosphohydrolase: F7R28_20230.
(3) Phosphoribosyl-AMP <=> 5-(5-Phospho-D-ribosylaminoformimino)-1-(5-phosphoribosyl)-imidazole-4-carboxamide. Phosphoribosyl-AMP + H2O <=> 5-(5-Phospho-D-ribosylaminoformimino)-1-(5-phosphoribosyl)-imidazole-4-carboxamide (R04037, EC 3.5.4.19). Catalysed by phosphoribosyl-AMP cyclohydrolase: hisI (F7R28_20235).
(4) 5-(5-Phospho-D-ribosylaminoformimino)-1-(5-phosphoribosyl)-imidazole-4-carboxamide <=> N-(5'-Phospho-D-1'-ribulosylformimino)-5-amino-1-(5''-phospho-D-ribosyl)-4-imidazolecarboxamide (R04640, EC 5.3.1.16). Catalysed by phosphoribosylformimino-5-aminoimidazole carboxamide ribotide isomerase: hisA (F7R28_20250).
(5) N-(5'-Phospho-D-1'-ribulosylformimino)-5-amino-1-(5''-phospho-D-ribosyl)-4-imidazolecarboxamide <=> D-erythro-1-(Imidazol-4-yl)glycerol 3-phosphate. N-(5'-Phospho-D-1'-ribulosylformimino)-5-amino-1-(5''-phospho-D-ribosyl)-4-imidazolecarboxamide + L-Glutamine <=> D-erythro-1-(Imidazol-4-yl)glycerol 3-phosphate + 1-(5'-Phosphoribosyl)-5-amino-4-imidazolecarboxamide + L-Glutamate (R04558, EC 4.3.2.10). Catalysed by imidazole glycerol-phosphate synthase subunit HisF: hisF (F7R28_05915), hisF (F7R28_20240); imidazole glycerol-phosphate synthase subunit HisH: hisH (F7R28_05920), hisH (F7R28_20255).
(6) D-erythro-1-(Imidazol-4-yl)glycerol 3-phosphate <=> 3-(Imidazol-4-yl)-2-oxopropyl phosphate. D-erythro-1-(Imidazol-4-yl)glycerol 3-phosphate <=> 3-(Imidazol-4-yl)-2-oxopropyl phosphate + H2O (R03457, EC 4.2.1.19). Catalysed by imidazoleglycerol-phosphate dehydratase: hisB (F7R28_20260).
(7) 3-(Imidazol-4-yl)-2-oxopropyl phosphate <=> L-Histidinol phosphate. L-Histidinol phosphate + 2-Oxoglutarate <=> 3-(Imidazol-4-yl)-2-oxopropyl phosphate + L-Glutamate (R03243, EC 2.6.1.9). Catalysed by histidinol-phosphate aminotransferase: F7R28_11695, F7R28_20265.
(8) L-Histidinol phosphate <=> L-Histidinol. L-Histidinol phosphate + H2O <=> L-Histidinol + Orthophosphate (R03013, EC 3.1.3.15). Catalysed by histidinol-phosphatase: F7R28_17990.
